Cardiolipin Biosynthesis CL(18:0/18:2(9Z,12Z)/22:5(4Z,7Z,10Z,13Z,16Z)/22:5(4Z,7Z,10Z,13Z,16Z)) (SMP0093705, PW094726)

Organism: Rattus norvegicus
Category: Metabolic

Summary
Cardiolipin (CL) is an important component of the inner mitochondrial membrane where it constitutes about 20% of the total lipid composition. It is essential for the optimal function of numerous enzymes that are involved in mitochondrial energy metabolism (Wikipedia). Cardiolipin biosynthesis occurs mainly in the mitochondria, but there also exists an alternative synthesis route for CDP-diacylglycerol that takes place in the endoplasmic reticulum. This second route may supplement this pathway. All membrane-localized enzymes are coloured dark green in the image. First, dihydroxyacetone phosphate (or glycerone phosphate) from glycolysis is used by the cytosolic enzyme glycerol-3-phosphate dehydrogenase [NAD(+)] to synthesize sn-glycerol 3-phosphate. Second, the mitochondrial outer membrane enzyme glycerol-3-phosphate acyltransferase esterifies an acyl-group to the sn-1 position of sn-glycerol 3-phosphate to form 1-acyl-sn-glycerol 3-phosphate (lysophosphatidic acid or LPA). Third, the enzyme 1-acyl-sn-glycerol-3-phosphate acyltransferase converts LPA into phosphatidic acid (PA or 1,2-diacyl-sn-glycerol 3-phosphate) by esterifying an acyl-group to the sn-2 position of the glycerol backbone. PA is then transferred to the inner mitochondrial membrane to continue cardiolipin synthesis. Fourth, magnesium-dependent phosphatidate cytidylyltransferase catalyzes the conversion of PA into CDP-diacylglycerol. Fifth, CDP-diacylglycerol--glycerol-3-phosphate 3-phosphatidyltransferase synthesizes phosphatidylglycerophosphate (PGP). Sixth, phosphatidylglycerophosphatase and protein-tyrosine phosphatase dephosphorylates PGP to form phosphatidylglycerol (PG). Last, cardiolipin synthase catalyzes the synthesis of cardiolipin by transferring a phosphatidyl group from a second CDP-diacylglycerol to PG. It requires a divalent metal cation cofactor.

Reactions and transport
1. NADH + Dihydroxyacetone phosphate + Hydrogen Ion => NAD + Glycerol 3-phosphate; enzyme: Glycerol-3-phosphate dehydrogenase [NAD(+)], cytoplasmic (Gpd1l)
2. Stearoyl-CoA + Glycerol 3-phosphate => Coenzyme A + LPA(18:0/0:0); enzyme: Glycerol-3-phosphate acyltransferase 2, mitochondrial (Gpat2)
3. Linoleoyl-CoA + LPA(18:0/0:0) => Coenzyme A + PA(18:0/18:2(9Z,12Z)); enzyme: 1-acylglycerol-3-phosphate O-acyltransferase 1
4. Transport: PA(18:0/18:2(9Z,12Z)) [Mitochondrial Outer Membrane] => PA(18:0/18:2(9Z,12Z)) [Mitochondrial Inner Membrane]
5. Cytidine triphosphate + PA(18:0/18:2(9Z,12Z)) => CDP-DG(18:0/18:2(9Z,12Z)) + Pyrophosphate; enzyme: Phosphatidate cytidylyltransferase (Cds2); EC 2.7.7.41
6. CDP-DG(18:0/18:2(9Z,12Z)) + Glycerol 3-phosphate => Cytidine monophosphate + PGP(18:0/18:2(9Z,12Z)); enzyme: CDP-diacylglycerol--glycerol-3-phosphate 3-phosphatidyltransferase (Pgs1); EC 2.7.8.5
7. Water + PGP(18:0/18:2(9Z,12Z)) => PG(18:0/18:2(9Z,12Z)) + Phosphate; enzyme: Phosphatidylglycerophosphatase and protein-tyrosine phosphatase 1 (Ptpmt1)
8. PG(18:0/18:2(9Z,12Z)) + CDP-DG(22:5(4Z,7Z,10Z,13Z,16Z)/22:5(4Z,7Z,10Z,13Z,16Z)) => CL(18:0/18:2(9Z,12Z)/22:5(4Z,7Z,10Z,13Z,16Z)/22:5(4Z,7Z,10Z,13Z,16Z)) + Cytidine monophosphate; enzyme: Cardiolipin synthase (CMP-forming) (Crls1)

Linked pathways
Glycolysis via Dihydroxyacetone phosphate

Proteins
Phosphatidate cytidylyltransferase (Cds2, G3V8W2); Phosphatidylglycerophosphatase and protein-tyrosine phosphatase 1 (Ptpmt1, G3V7B6); CDP-diacylglycerol--glycerol-3-phosphate 3-phosphatidyltransferase (Pgs1, D4A5W8); Cardiolipin synthase (CMP-forming) (Crls1, Q5U2V5); Glycerol-3-phosphate dehydrogenase [NAD(+)] (Gpd1l, D3ZAP9); Glycerol-3-phosphate acyltransferase 2, mitochondrial (Gpat2, D3ZI76); 1-acylglycerol-3-phosphate O-acyltransferase 1

Metabolites
CDP-DG(18:0/18:2(9Z,12Z)); CDP-DG(22:5(4Z,7Z,10Z,13Z,16Z)/22:5(4Z,7Z,10Z,13Z,16Z)); CL(18:0/18:2(9Z,12Z)/22:5(4Z,7Z,10Z,13Z,16Z)/22:5(4Z,7Z,10Z,13Z,16Z)); Coenzyme A; Cytidine monophosphate; Cytidine triphosphate; Dihydroxyacetone phosphate; Glycerol 3-phosphate; Hydrogen Ion; LPA(18:0/0:0); Linoleoyl-CoA; NAD; NADH; PA(18:0/18:2(9Z,12Z)); PG(18:0/18:2(9Z,12Z)); PGP(18:0/18:2(9Z,12Z)); Phosphate; Pyrophosphate; Stearoyl-CoA; Water